One subsystem of Lactobacillus reuteri strain 117r (Tjmoutinho/Lactobacillus), a genome-scale metabolic model of Limosilactobacillus reuteri: 4 reactions and 5 genes.
The model file names no subsystems; reactions are grouped by the subsystem or pathway that their identifiers have in BiGG, VMH, KEGG or MetaCyc, so a group may be only a fragment of its pathway.

reaction | equation | compartment | EC | gene rule | PMID
L-cysteinylglycine dipeptidase | H2O + Cys-Gly ⇌ Glycine + L-Cysteine | cytosol | 3.4.11.1, 3.4.11.2, 3.4.11.23 | 1598_._324_._peg_._450 or 1598_._324_._peg_._1593 | -
L-Glutamate:L-cysteine gamma-ligase (ADP-forming) | ATP + L-Glutamate + L-Cysteine → ADP + Phosphate + H+ + gamma-Glutamylcysteine | cytosol | 6.3.2.2 | 1598_._324_._peg_._460 or 1598_._324_._peg_._996 | -
glutathione gamma-glutamylaminopeptidase | L-Glutamate + Cys-Gly → H2O + GSH | cytosol | 2.3.2.2, 3.4.19.13 | - | -
Thiosulfate:thiol sulfurtransferase | 2 GSH + H2S2O3 ⇌ H+ + Sulfite + Oxidized glutathione + H2S | cytosol | 2.8.1.3 | 1598_._324_._peg_._2076 | -

Subsystem: Glutathione metabolism